# Valine, leucine and isoleucine degradation - Staphylococcus aureus M1 (MRSA)
KEGG pathway saum00280
Organism: Staphylococcus aureus M1 (MRSA) (Prokaryotes > Bacteria > Bacilli > Staphylococcus)
Genes are placed on KEGG's reference pathway by orthology. The organism may not use every step.
Class: Metabolism > Amino acid metabolism

Reactions
* L-Leucine <=> 4-Methyl-2-oxopentanoate. L-Leucine + 2-Oxoglutarate <=> 4-Methyl-2-oxopentanoate + L-Glutamate (R01090, EC 2.6.1.42). Catalysed by branched-chain amino acid aminotransferase: BN843_5470.
* 4-Methyl-2-oxopentanoate + Thiamin diphosphate => 3-Methyl-1-hydroxybutyl-ThPP. 4-Methyl-2-oxopentanoate + Thiamin diphosphate <=> 3-Methyl-1-hydroxybutyl-ThPP + CO2 (R07601, EC 1.2.4.4). Catalysed by 2-oxoisovalerate dehydrogenase E1 component subunit alpha: BN843_15230; 2-oxoisovalerate dehydrogenase E1 component subunit beta: BN843_15220.
* 3-Methyl-1-hydroxybutyl-ThPP + Enzyme N6-(lipoyl)lysine <=> [Dihydrolipoyllysine-residue (2-methylpropanoyl)transferase] S-(3-methylbutanoyl)dihydrolipoyllysine + Thiamin diphosphate (R07602, EC 1.2.4.4). Catalysed by 2-oxoisovalerate dehydrogenase E1 component subunit alpha: BN843_15230; 2-oxoisovalerate dehydrogenase E1 component subunit beta: BN843_15220.
* [Dihydrolipoyllysine-residue (2-methylpropanoyl)transferase] S-(3-methylbutanoyl)dihydrolipoyllysine => 3-Methylbutanoyl-CoA + Enzyme N6-(dihydrolipoyl)lysine. 3-Methylbutanoyl-CoA + Enzyme N6-(dihydrolipoyl)lysine <=> CoA + [Dihydrolipoyllysine-residue (2-methylpropanoyl)transferase] S-(3-methylbutanoyl)dihydrolipoyllysine (R04097, EC 2.3.1.168). Catalysed by 2-oxoisovalerate dehydrogenase E2 component (dihydrolipoyl transacylase): BN843_15210.
* Enzyme N6-(dihydrolipoyl)lysine => Enzyme N6-(lipoyl)lysine. Enzyme N6-(dihydrolipoyl)lysine + NAD+ <=> Enzyme N6-(lipoyl)lysine + NADH + H+ (R07618, EC 1.8.1.4). Catalysed by dihydrolipoyl dehydrogenase: BN843_10010, BN843_15240.
* 3-Methyl-2-oxobutanoic acid + Thiamin diphosphate => 2-Methyl-1-hydroxypropyl-ThPP. 3-Methyl-2-oxobutanoic acid + Thiamin diphosphate <=> 2-Methyl-1-hydroxypropyl-ThPP + CO2 (R07599, EC 1.2.4.4). Catalysed by 2-oxoisovalerate dehydrogenase E1 component subunit alpha: BN843_15230; 2-oxoisovalerate dehydrogenase E1 component subunit beta: BN843_15220.
* 2-Methyl-1-hydroxypropyl-ThPP + Enzyme N6-(lipoyl)lysine <=> [Dihydrolipoyllysine-residue (2-methylpropanoyl)transferase] S-(2-methylpropanoyl)dihydrolipoyllysine + Thiamin diphosphate (R07600, EC 1.2.4.4). Catalysed by 2-oxoisovalerate dehydrogenase E1 component subunit alpha: BN843_15230; 2-oxoisovalerate dehydrogenase E1 component subunit beta: BN843_15220.
* (S)-3-Methyl-2-oxopentanoic acid + Thiamin diphosphate => 2-Methyl-1-hydroxybutyl-ThPP. (S)-3-Methyl-2-oxopentanoic acid + Thiamin diphosphate <=> 2-Methyl-1-hydroxybutyl-ThPP + CO2 (R07603, EC 1.2.4.4). Catalysed by 2-oxoisovalerate dehydrogenase E1 component subunit alpha: BN843_15230; 2-oxoisovalerate dehydrogenase E1 component subunit beta: BN843_15220.
* Enzyme N6-(lipoyl)lysine + 2-Methyl-1-hydroxybutyl-ThPP => [Dihydrolipoyllysine-residue (2-methylpropanoyl)transferase] S-(2-methylbutanoyl)dihydrolipoyllysine + Thiamin diphosphate. 2-Methyl-1-hydroxybutyl-ThPP + Enzyme N6-(lipoyl)lysine <=> [Dihydrolipoyllysine-residue (2-methylpropanoyl)transferase] S-(2-methylbutanoyl)dihydrolipoyllysine + Thiamin diphosphate (R07604, EC 1.2.4.4). Catalysed by 2-oxoisovalerate dehydrogenase E1 component subunit alpha: BN843_15230; 2-oxoisovalerate dehydrogenase E1 component subunit beta: BN843_15220.
* [Dihydrolipoyllysine-residue (2-methylpropanoyl)transferase] S-(2-methylbutanoyl)dihydrolipoyllysine => (S)-2-Methylbutanoyl-CoA + Enzyme N6-(dihydrolipoyl)lysine. (S)-2-Methylbutanoyl-CoA + Enzyme N6-(dihydrolipoyl)lysine <=> CoA + [Dihydrolipoyllysine-residue (2-methylpropanoyl)transferase] S-(2-methylbutanoyl)dihydrolipoyllysine (R03174, EC 2.3.1.168). Catalysed by 2-oxoisovalerate dehydrogenase E2 component (dihydrolipoyl transacylase): BN843_15210.
* 2-Methylacetoacetyl-CoA => Propanoyl-CoA + Acetyl-CoA. Propanoyl-CoA + Acetyl-CoA <=> CoA + 2-Methylacetoacetyl-CoA (R00927, EC 2.3.1.16). Catalysed by acetyl-CoA acyltransferase: BN843_2290.
* Acetyl-CoA <=> Acetoacetyl-CoA. 2 Acetyl-CoA <=> CoA + Acetoacetyl-CoA (R00238, EC 2.3.1.16, 2.3.1.9). Catalysed by acetyl-CoA C-acetyltransferase: BN843_3600, BN843_5690; acetyl-CoA acyltransferase: BN843_2290.
* Acetyl-CoA + Acetoacetyl-CoA => (S)-3-Hydroxy-3-methylglutaryl-CoA. (S)-3-Hydroxy-3-methylglutaryl-CoA + CoA <=> Acetyl-CoA + H2O + Acetoacetyl-CoA (R01978, EC 2.3.3.10). Catalysed by hydroxymethylglutaryl-CoA synthase: BN843_25820.
* [Dihydrolipoyllysine-residue (2-methylpropanoyl)transferase] S-(2-methylpropanoyl)dihydrolipoyllysine => 2-Methylpropanoyl-CoA + Enzyme N6-(dihydrolipoyl)lysine. 2-Methylpropanoyl-CoA + Enzyme N6-(dihydrolipoyl)lysine <=> CoA + [Dihydrolipoyllysine-residue (2-methylpropanoyl)transferase] S-(2-methylpropanoyl)dihydrolipoyllysine (R02662, EC 2.3.1.168). Catalysed by 2-oxoisovalerate dehydrogenase E2 component (dihydrolipoyl transacylase): BN843_15210.
* (S)-Methylmalonate semialdehyde => Methylmalonate. (S)-Methylmalonate semialdehyde + NAD+ + H2O <=> Methylmalonate + NADH + H+ (R03869, EC 1.2.1.3). Catalysed by aldehyde dehydrogenase (NAD+): BN843_1730, BN843_21590.
* L-Valine <=> 3-Methyl-2-oxobutanoic acid. L-Valine + 2-Oxoglutarate <=> 3-Methyl-2-oxobutanoic acid + L-Glutamate (R01214, EC 2.6.1.42). Catalysed by branched-chain amino acid aminotransferase: BN843_5470.
* L-Isoleucine <=> (S)-3-Methyl-2-oxopentanoic acid. L-Isoleucine + 2-Oxoglutarate <=> (S)-3-Methyl-2-oxopentanoic acid + L-Glutamate (R02199, EC 2.6.1.42). Catalysed by branched-chain amino acid aminotransferase: BN843_5470.
